AGORA2 Escherichia coli P0302293 9: NAD metabolism
Organism: Escherichia coli P0302293 9
18 reactions and 16 genes.

- L-aspartate + Water + O2 → Hydrogen peroxide + Ammonium + Oxaloacetate in the cytosol. L-aspartate oxidase (EC 1.4.3.16), encoded by ECP03022939_RS12680.
- L-aspartate + Fumarate → proton + Iminoaspartate + Succinate in the cytosol. L-aspartate oxidase (EC 1.4.3.16), no gene assigned.
- Dihydroxyacetone phosphate + Iminoaspartate → 2 Water + hydrogenphosphate + quinolinate(2-) in the cytosol. quinolinate synthase (EC 4.1.99.-), encoded by 1116078.3.2199.peg.
- 2 proton + 5-Phospho-alpha-D-ribose 1-diphosphate + quinolinate(2-) → Carbon dioxide + Nicotinate D-ribonucleotide + Diphosphate in the cytosol. Nicotinate-Nucleotide Diphosphorylase (Carboxylating) (EC 2.4.2.19), encoded by 1116078.3.104.peg.
- ATP + proton + Nicotinate D-ribonucleotide → Deamino-NAD+ + Diphosphate in the cytosol. Nicotinate-Nucleotide Adenylyltransferase (EC 2.7.7.1, 2.7.7.18), encoded by 1116078.3.633_4.peg.
- ATP + Deamino-NAD+ + Ammonium → AMP + proton + Nicotinamide adenine dinucleotide + Diphosphate in the cytosol. NAD synthase (nh3) (EC 6.3.1.5, 6.3.5.1), encoded by 1116078.3.3758.peg.
- 5,6-Dimethylbenzimidazole + Nicotinate D-ribonucleotide → N1-(5-Phospho-alpha-D-ribosyl)-5,6-dimethylbenzimidazole + proton + Nicotinate in the cytosol. Nicotinate-nucleotide dimethylbenzimidazole phosphoribosyltransferase (EC 2.4.2.21), encoded by ECP03022939_RS09300.
- proton + Nicotinate + 5-Phospho-alpha-D-ribose 1-diphosphate → Nicotinate D-ribonucleotide + Diphosphate in the cytosol. NAPRTase (EC 2.4.2.11), encoded by ECP03022939_RS04675.
- Water + Nicotinate D-ribonucleotide → Nicotinate D-ribonucleoside + hydrogenphosphate in the cytosol. Nicotinate D-Ribonucleotide Phosphohydrolase (EC 3.1.3.-, 3.1.3.5), encoded by ECP03022939_RS02485.
- proton + Nicotinate + alpha-D-Ribose 1-phosphate ⇌ Nicotinate D-ribonucleoside + hydrogenphosphate in the cytosol. nucleotide phosphatase (EC 2.4.2.1), encoded by ECP03022939_RS24375.
- L-aspartate + O2 → Hydrogen peroxide + proton + Iminoaspartate in the cytosol. L-aspartate oxidase (EC 1.4.3.16), encoded by 1116078.3.2472.peg.
- ATP + Nicotinamide adenine dinucleotide → ADP + proton + Nicotinamide adenine dinucleotide phosphate in the cytosol. NAD Kinase (EC 2.7.1.23), encoded by ECP03022939_RS12875.
- dTTP + Nicotinamide adenine dinucleotide → dTDP + proton + Nicotinamide adenine dinucleotide phosphate in the cytosol. NAD kinase (dTTP) (EC 2.7.1.23), encoded by ECP03022939_RS12875.
- ATP + proton + NMN → Nicotinamide adenine dinucleotide + Diphosphate in the cytosol. nicotinamide-nucleotide adenylyltransferase (EC 2.7.7.1, 2.7.7.18), encoded by ECP03022939_RS24405.
- ADP + proton + NMN → ATP + N-Ribosylnicotinamide in the cytosol. NMN phosphatase (EC 3.1.3.2), encoded by ECP03022939_RS24405.
- hydrogenphosphate + N-Ribosylnicotinamide ⇌ proton + Nicotinamide + alpha-D-Ribose 1-phosphate in the cytosol. Purine-Nucleoside Phosphorylase (EC 2.4.2.-, 2.4.2.1), encoded by ECP03022939_RS24375.
- Water + Nicotinamide → Nicotinate + Ammonium in the cytosol. nicotinamidase (EC 3.5.1.19), encoded by ECP03022939_RS19220.
- Nicotinamide adenine dinucleotide + Nicotinamide adenine dinucleotide phosphate - reduced ⇌ Nicotinamide adenine dinucleotide - reduced + Nicotinamide adenine dinucleotide phosphate in the cytosol. NAD(P) transhydrogenase (B-specific) (EC 1.6.1.1), encoded by ECP03022939_RS21850 or ECP03022939_RS18350 or ECP03022939_RS18345.

Genes: ECP03022939_RS12680, 1116078.3.2472.peg, ECP03022939_RS12875, 1116078.3.3758.peg, ECP03022939_RS04675, ECP03022939_RS24405, ECP03022939_RS19220, 1116078.3.633_4.peg, ECP03022939_RS09300, 1116078.3.104.peg, ECP03022939_RS24375, ECP03022939_RS02485, 1116078.3.2199.peg, ECP03022939_RS21850, ECP03022939_RS18350, ECP03022939_RS18345